Path2Models BMID000000140702: Phenylpropanoid biosynthesis
Organism: Lactobacillus crispatus (strain ST1)
1 reaction.
The model assigns no subsystems; reactions are grouped by the KEGG pathway of their KEGG reaction, so a group may be only a fragment of its pathway. Arrows are two-way because the pipeline did not curate directions.

1. R04999 (MNXR15869_i)
   H2O + coumarin <=> H(+) + cis-2-coumarate  (intracellular)